# Phosphatidylethanolamine Biosynthesis PE(22:0/15:0) (SMP0131558, PW133226)

Organism: Mus musculus
Category: Metabolite Pathway / Metabolic
Propagated by homology from PW016509

## Summary
Phosphatidylethanolamines (PE) are a class of phospholipids that incorporate a phosphoric acid headgroup into a diacylglycerol backbone. They are the second most abundant phospholipid in eukaryotic cell membranes, and contrary to phosphatidylcholine, it is concentrated with phosphatidylserine in the cell membrane's inner leaflet. In Homo sapiens, there exist two phosphatidylethanolamine biosynthesis pathways. In the visualization, all enzymes that are dark green in colour are membrane-localized. The first pathway synthesizes phosphatidylethanolamine from ethanolamine via the Kennedy pathway. First, the cytosol-localized enzyme choline/ethanolamine kinase catalyzes the conversion of choline into phosphocholine. Second, choline-phosphate cytidylyltransferase, localized to the endoplasmic reticulum membrane, catalyzes the conversion of phosphocholine to CDP-choline. Last, choline/ethanolaminephosphotransferase catalyzes phosphatidylcholine biosynthesis from CDP-choline. It requires either magnesium or manganese ions as cofactors. Phosphatidylethanolamine is also synthesized from phosphatidylserine at the mitochondrial inner membrane by phosphatidylserine decarboxylase. Phosphatidylserine, itself, is synthesized using a base-exchange reaction with phosphatidylcholine. This reaction is catalyzed by phosphatidylserine synthase which is located in the endoplasmic reticulum membrane.

## Proteins
Ethanolamine-phosphate cytidylyltransferase (Pcyt2, Q922E4)

## Metabolites
Adenosine diphosphate; Adenosine triphosphate; Carbon dioxide; CDP-ethanolamine; Choline; Cytidine monophosphate; Cytidine triphosphate; DG(22:0/15:0/0:0); Ethanolamine; Hydrogen Ion; L-Serine; O-Phosphoethanolamine; PC(22:0/15:0); PE(22:0/15:0); Phosphatidylcholine; PS(22:0/15:0); Pyrophosphate

## Reactions among these elements
1. Ethanolamine + Adenosine triphosphate => O-Phosphoethanolamine + Adenosine diphosphate + Hydrogen Ion; enzyme: Choline/ethanolamine kinase (Chka)
2. Cytidine triphosphate + O-Phosphoethanolamine => Pyrophosphate + CDP-ethanolamine; enzyme: Ethanolamine-phosphate cytidylyltransferase (Pcyt2)
3. CDP-ethanolamine + DG(22:0/15:0/0:0) => Cytidine monophosphate + PE(22:0/15:0); enzyme: Choline/ethanolaminephosphotransferase
4. PC(22:0/15:0) + L-Serine => Choline + PS(22:0/15:0); enzyme: Phosphatidylserine synthase
5. PS(22:0/15:0) => PE(22:0/15:0) + Carbon dioxide; enzyme: Phosphatidylserine decarboxylase

## References
PMID 9714798, PMID 10706593, PMID 19468303, PMID 15489334, PMID 21183079, PMID 9516423, PMID 16141072